A KEGG organism pathway
Organism: Novosphingobium sp. ES2-1 (Prokaryotes > Bacteria > Alphaproteobacteria > Novosphingobium)
Genes are placed on KEGG's reference pathway by orthology. The organism may not use every step.
Only part of this genome's gene assignments is listed here.

[Reaction sequence 1]
1. L-Glutamate => N-Acetyl-L-glutamate. Acetyl-CoA + L-Glutamate <=> CoA + N-Acetyl-L-glutamate (R00259, EC 2.3.1.1). Catalysed by glutamate N-acetyltransferase / amino-acid N-acetyltransferase: argJ (IM701_07975).
2. N-Acetyl-L-glutamate => N-Acetyl-L-glutamate 5-phosphate. ATP + N-Acetyl-L-glutamate <=> ADP + N-Acetyl-L-glutamate 5-phosphate (R02649, EC 2.7.2.8). Catalysed by acetylglutamate kinase: argB (IM701_00470).
3. N-Acetyl-L-glutamate 5-phosphate => N-Acetyl-L-glutamate 5-semialdehyde. N-Acetyl-L-glutamate 5-semialdehyde + Orthophosphate + NADP+ <=> N-Acetyl-L-glutamate 5-phosphate + NADPH + H+ (R03443, EC 1.2.1.38). Catalysed by N-acetyl-gamma-glutamyl-phosphate reductase: argC (IM701_11140).
4. N-Acetyl-L-glutamate 5-semialdehyde => N-Acetylornithine. N-Acetylornithine + 2-Oxoglutarate <=> N-Acetyl-L-glutamate 5-semialdehyde + L-Glutamate (R02283, EC 2.6.1.11). Catalysed by acetylornithine/N-succinyldiaminopimelate aminotransferase: IM701_02825.
5. N-Acetylornithine <=> L-Ornithine. N-Acetylornithine + L-Glutamate <=> L-Ornithine + N-Acetyl-L-glutamate (R02282, EC 2.3.1.35). Catalysed by glutamate N-acetyltransferase / amino-acid N-acetyltransferase: argJ.

[Reaction sequence 2]
1. Carbamoyl phosphate + L-Ornithine => L-Citrulline. Carbamoyl phosphate + L-Ornithine <=> Orthophosphate + L-Citrulline (R01398, EC 2.1.3.3). Catalysed by ornithine carbamoyltransferase: argF (IM701_02820).
2. L-Citrulline + L-Aspartate => N-(L-Arginino)succinate. ATP + L-Citrulline + L-Aspartate <=> AMP + Diphosphate + N-(L-Arginino)succinate (R01954, EC 6.3.4.5). Catalysed by argininosuccinate synthase: IM701_05110.
3. N-(L-Arginino)succinate => L-Arginine + Fumarate. N-(L-Arginino)succinate <=> Fumarate + L-Arginine (R01086, EC 4.3.2.1). Catalysed by argininosuccinate lyase: argH (IM701_01405).

[Reaction sequence 3 (genes listed for only part of it)]
1. Ammonia => L-Glutamine. ATP + L-Glutamate + Ammonia <=> ADP + Orthophosphate + L-Glutamine (R00253, EC 6.3.1.2). Catalysed by glutamine synthetase: glnA (IM701_11170).
2. L-Glutamine => Carbamoyl phosphate. 2 ATP + L-Glutamine + HCO3- + H2O <=> 2 ADP + Orthophosphate + L-Glutamate + Carbamoyl phosphate (R00575, EC 6.3.5.5). Catalysed by carbamoyl-phosphate synthase large subunit: carB (IM701_06305); carbamoyl-phosphate synthase small subunit: carA (IM701_06295).
3. Carbamoyl phosphate => L-Citrulline. Reaction R01398 (argF), as in step 1 of reaction sequence 2.
4. L-Citrulline => N-(L-Arginino)succinate. Reaction R01954 (IM701_05110), as in step 2 of reaction sequence 2.
5. N-(L-Arginino)succinate => L-Arginine. Reaction R01086 (argH), as in step 3 of reaction sequence 2.
6. L-Arginine => CO2 + Ammonia. Reaction R13308.

[Further reactions]
  L-Glutamate <=> Ammonia. L-Glutamate + NAD+ + H2O <=> 2-Oxoglutarate + Ammonia + NADH + H+ (R00243, EC 1.4.1.2). Catalysed by glutamate dehydrogenase: IM701_00250.
  L-Glutamate <=> Ammonia. L-Glutamate + NADP+ + H2O <=> 2-Oxoglutarate + Ammonia + NADPH + H+ (R00248, EC 1.4.1.4). Catalysed by glutamate dehydrogenase (NADP+): gdhA (IM701_11740), gdhA (IM701_19635).
  L-Arginine <=> L-Citrulline. 2 L-Arginine + 3 Reduced flavodoxin + 4 Oxygen <=> 2 L-Citrulline + 2 Nitric oxide + 3 Oxidized flavodoxin + 4 H2O (R11711, EC 1.14.14.47). Catalysed by nitric-oxide synthase, bacterial: IM701_19410.
  L-Glutamine => Ammonia. L-Glutamine + H2O <=> L-Glutamate + Ammonia (R00256, EC 3.5.1.2, 6.3.5.5). Catalysed by carbamoyl-phosphate synthase large subunit: carB; carbamoyl-phosphate synthase small subunit: carA; phosphoribosylformylglycinamidine synthase subunit PurQ / glutaminase: purQ (IM701_03830).
  Urea <=> Urea-1-carboxylate. ATP + Urea + HCO3- <=> ADP + Orthophosphate + Urea-1-carboxylate (R00774, EC 6.3.4.6). Catalysed by urea/guanidine carboxylase: uca (IM701_09815).
  Urea-1-carboxylate => CO2. Urea-1-carboxylate + H2O <=> 2 CO2 + 2 Ammonia (R00005, EC 3.5.1.54). Catalysed by allophanate hydrolase: atzF (IM701_09820).
  2-Oxoglutarate => L-Glutamate. L-Aspartate + 2-Oxoglutarate <=> Oxaloacetate + L-Glutamate (R00355, EC 2.6.1.1). Catalysed by aspartate aminotransferase: IM701_01290.

The pathway described above: Arginine biosynthesis - Novosphingobium sp. ES2-1
KEGG pathway novo00220
Class: Metabolism > Amino acid metabolism

[Modules complete in this genome]
  Ornithine biosynthesis, glutamate => ornithine (M00028)
  Arginine biosynthesis, ornithine => arginine (M00844)
